Path2Models BMID000000140282: Reactions with no subsystem
Organism: Magnetococcus sp. (strain MC-1)
15 reactions and 26 genes.

1. succinate:acceptor oxidoreductase (MNXR56677_i), EC 1.3.99.1
   AH2 + fumarate(2-) <=> succinate(2-) + an oxidized electron acceptor  (intracellular)
   Genes: Mmc1_0428 or Mmc1_0429 or Mmc1_0430
   KEGG R00412

2. O3-acetyl-L-serine:thiosulfate 2-amino-2-carboxyethyltransferase (reducing, L-cysteine-forming) (MNXR15807_i), EC 2.5.1.47, 2.5.1.49, 4.2.99.8
   H(+) + thioredoxin + trioxidosulfanidosulfate(1-) + O-acetyl-L-serine zwitterion <=> thioredoxin disulfide + acetate + L-cysteine zwitterion + HSO(3)(-)  (intracellular)
   Genes: Mmc1_2102 or Mmc1_3416 or Mmc1_1822
   KEGG R04859

3. citrate oxaloacetate-lyase (forming acetate from the pro-S carboxymethyl group of citrate) (MNXR1171_i), EC 4.1.3.6
   citrate <=> acetate + oxaloacetate  (intracellular)
   Genes: Mmc1_3153 or Mmc1_0897
   KEGG R00362

4. 2-Acetolactate pyruvate-lyase (carboxylating) (MNXR56370_i), EC 2.2.1.6
   pyruvate + 2-Hydroxyethyl-ThPP <=> H(+) + 2-acetyllactate + Thiamine diphosphate  (intracellular)
   Genes: Mmc1_0898 or Mmc1_0899
   KEGG R03050, R04672

5. citrate hydroxymutase (MNXR30608_i), EC 4.2.1.3
   isocitrate(3-) <=> citrate  (intracellular)
   Genes: Mmc1_1566
   KEGG R01324

6. pyruvate:NAD+ 2-oxidoreductase (CoA-acetylating) (MNXR4132_i), EC 1.2.1.-, 1.2.1.51, 1.2.4.1, 1.8.1.4, 2.3.1.12
   CoA + pyruvate + NAD(+) <=> NADH(2-) + CO(2) + acetyl-CoA(4-)  (intracellular)
   Genes: Mmc1_1453 or Mmc1_2397 or Mmc1_3245
   KEGG R00209

7. Acetyl-CoA:carbon-dioxide ligase (ADP-forming) (MNXR48676_i), EC 6.4.1.2
   acetyl-CoA(4-) + Carboxybiotin-carboxyl-carrier protein <=> malonyl-CoA(5-) + Holo-[carboxylase]  (intracellular)
   Genes: Mmc1_0666 or Mmc1_0667 or Mmc1_2330 or Mmc1_3222
   KEGG R04386

8. biotin-carboxyl-carrier-protein:carbon-dioxide ligase (ADP-forming) (MNXR48675_i), EC 6.3.4.14
   ATP + bicarbonate + Holo-[carboxylase] <=> Carboxybiotin-carboxyl-carrier protein + ADP + phosphate  (intracellular)
   Genes: Mmc1_0666 or Mmc1_0667 or Mmc1_2330 or Mmc1_3222
   KEGG R04385

9. 2-Oxoglutarate dehydrogenase complex (MNXR595_i), EC 1.2.1.52, 1.2.4.2, 1.8.1.4, 2.3.1.61
   CoA + 2-oxoglutarate + NAD(+) <=> NADH(2-) + CO(2) + succinyl-CoA(5-)  (intracellular)
   Genes: Mmc1_1453 or Mmc1_1749 or Mmc1_1750 or Mmc1_2395 or Mmc1_2396 or Mmc1_2397 or Mmc1_3245
   KEGG R08549

10. 2-oxoglutarate:[dihydrolipoyllysine-residue succinyltransferase]-lipoyllysine 2-oxidoreductase (decarboxylating, acceptor-succinylating) (MNXR48458_i), EC 1.2.4.2
   2 H(+) + 2-oxoglutarate + Enzyme N6-(lipoyl)lysine <=> CO(2) + [Dihydrolipoyllysine-residue succinyltransferase] S-succinyldihydrolipoyllysine  (intracellular)
   Genes: Mmc1_1453 or Mmc1_1749 or Mmc1_1750 or Mmc1_2395 or Mmc1_2396 or Mmc1_2397 or Mmc1_3245
   KEGG R01700

11. RXN-13158.c (MNXR5662_i), EC 1.1.1.85
   NAD(+) + (2R,3S)-3-isopropylmalate(2-) <=> NADH(2-) + CO(2) + 4-methyl-2-oxopentanoate  (intracellular)
   Genes: Mmc1_1781
   KEGG R10052

12. 3-isopropylmalate dehydratase (MNXR6217_i), EC 4.2.1.33
   (2S)-2-isopropylmalate(2-) <=> (2R,3S)-3-isopropylmalate(2-)  (intracellular)
   Genes: Mmc1_1779 or Mmc1_1780
   KEGG R10170

13. BIOMASS_REACTION
   glycine + L-tyrosine zwitterion + L-aspartate(1-) + L-lysinium(1+) + L-threonine zwitterion + L-isoleucine zwitterion + L-leucine zwitterion + L-valine zwitterion + L-argininium(1+) + L-asparagine zwitterion + glutamate(1-) + L-glutamine zwitterion + L-proline + L-histidine zwitterion + L-alanine zwitterion + L-serine + L-cysteine zwitterion + L-methionine zwitterion + L-phenylalanine + L-tryptophan zwitterion + AMP + GMP(3-) + CMP + UMP(2-) + dAMP + dGMP(2-) + dCMP(2-) + dTMP + glycogen + ATP => ADP + phosphate + biomass  (biomass)

14. R07465 (MNXR17319_i)
   2-iminoacetate + C15815 + L-tyrosine zwitterion <=> 4-methyl-5-(2-phosphonatooxyethyl)thiazole(2-)  (intracellular)
   Genes: Mmc1_0670
   KEGG R07465

15. R07464 (MNXR17318_i)
   4-methyl-5-(2-phosphonatooxyethyl)thiazole(2-) <=> C15815 + 1-deoxy-D-xylulose 5-phosphate(2-) + L-tyrosine zwitterion  (intracellular)
   Genes: Mmc1_0670
   KEGG R07464

Genes: Mmc1_0428, Mmc1_0429, Mmc1_0430, Mmc1_3153, Mmc1_0897, Mmc1_0666, Mmc1_0667, Mmc1_2330, Mmc1_3222, Mmc1_2102, Mmc1_3416, Mmc1_1822, Mmc1_0898, Mmc1_0899, Mmc1_0670, Mmc1_1566, Mmc1_1453, Mmc1_2397, Mmc1_3245, Mmc1_1749, Mmc1_1750, Mmc1_2395, Mmc1_2396, Mmc1_1781, Mmc1_1779, Mmc1_1780